MEint283_SEED_model (joshamilton/Hamilton_acI_2017): Peptidoglycan biosynthesis
Organism: an organism or community that the file does not name
6 reactions and 5 genes.
The model file names no subsystems; reactions are grouped by the subsystem or pathway that their identifiers have in BiGG, VMH, KEGG or MetaCyc, so a group may be only a fragment of its pathway.

- Bactoprenyl diphosphate + H2O → H+ + Phosphate + Undecaprenylphosphate in the cytosol_0. Undecaprenyl-diphosphate phosphohydrolase (EC 3.6.1.27), encoded by MEint283_CDS_895.
- UDP-N-acetylmuramoyl-L-alanyl-D-glutamyl-6-carboxy-L-lysyl-D-alanyl- D-alanine + Undecaprenylphosphate ⇌ Undecaprenyl-diphospho-N-acetylmuramoyl-L-alanyl-D-glutamyl-meso-2-6-diaminopimeloyl-D-alanyl-D-alanine + UMP in the cytosol_0. UDPMurAc(oyl-L-Ala-D-gamma-Glu-L-Lys-D-Ala-D-Ala):undecaprenyl- (EC 2.7.8.13), encoded by MEint283_CDS_1194.
- UDPMurAc(oyl-L-Ala-D-gamma-Glu-L-Lys-D-Ala-D-Ala) + Undecaprenylphosphate ⇌ UMP + MurAc(oyl-L-Ala-D-gamma-Glu-L-Lys-D-Ala-D-Ala)-diphospho- undecaprenol in the cytosol_0. UDPMurAc(oyl-L-Ala-D-gamma-Glu-L-Lys-D-Ala-D-Ala):undecaprenyl- (EC 2.7.8.13), encoded by MEint283_CDS_1194.
- MurAc(oyl-L-Ala-D-gamma-Glu-L-Lys-D-Ala-D-Ala)-diphospho- undecaprenol + UDP-N-acetylglucosamine ⇌ UDP + Undecaprenyl-diphospho-N-acetylmuramoyl-(N-acetylglucosamine)-L-alanyl-gamma-D-glutamyl-L-lysyl-D-alanyl-D-alanine in the cytosol_0. UDP-N-acetylglucosamine-N-acetylmuramyl-(pentapeptide)pyrophosphoryl-undecaprenol N-acetylglucosamine transferase (EC 2.4.1.227), encoded by MEint283_CDS_887.
- ATP + NH3 + Undecaprenyl-diphospho-N-acetylmuramoyl-(N-acetylglucosamine)-L-alanyl-gamma-D-glutamyl-L-lysyl-D-alanyl-D-alanine → H+ + Phosphate + Undecaprenyl-diphospho-N-acetylmuramoyl-(N-acetylglucosamine)-L-alanyl-D-isoglutaminyl-L-lysyl-D-alanyl-D-alanine + ADP in the cytosol_0. Undecaprenyl-diphospho-N-acetylmuramoyl-(N-acetylglucosamine)- (EC 6.3.1.2), encoded by MEint283_CDS_1033 or MEint283_CDS_1522.
- Undecaprenyl-diphospho-N-acetylmuramoyl-L-alanyl-D-glutamyl-meso-2-6-diaminopimeloyl-D-alanyl-D-alanine + UDP-N-acetylglucosamine ⇌ UDP + Undecaprenyl-diphospho-N-acetylmuramoyl--N-acetylglucosamine-L-ala-D-glu-meso-2-6-diaminopimeloyl-D-ala-D-ala in the cytosol_0. UDP-N-acetylglucosamine-N-acetylmuramyl-(pentapeptide)pyrophosphoryl-undecaprenol N-acetylglucosamine transferase (EC 2.4.1.227), encoded by MEint283_CDS_887.

Genes: MEint283_CDS_1033, MEint283_CDS_1522, MEint283_CDS_895, MEint283_CDS_887, MEint283_CDS_1194